AGORA2 Salmonella enterica subsp enterica serovar Enteritidis str CHS44: Fatty acid synthesis
Organism: Salmonella enterica subsp enterica serovar Enteritidis str CHS44
131 reactions and 11 genes.

reaction | equation | compartment | EC | gene rule | PMID
2-methylpropionyl-ACPmalonyl-[acyl-carrier-protein] C-acyltransferase (decarboxylating) | 2-methylpropionyl-ACP,isobutyryl-ACP + H+ + Malonyl-[acyl-carrier protein] => 4-methyl-3-oxo-pentanoyl-ACP + acyl carrier protein + CO2 | cytosol | 2.3.1.41 | SEECHS44_RS45905 and SEECHS44_RS45925 | -
4-methyl-3-oxo-pentanoyl-ACPNADP+ oxidoreductase | 4-methyl-3-oxo-pentanoyl-ACP + H+ + NADPH <=> 4-methyl-3-hydroxy-pentanoyl-ACP + NADP+ | cytosol | 1.1.1.100 | SEECHS44_RS45915 | -
3-methylbutanoyl-ACPmalonyl-[acyl-carrier-protein] C-acyltransferase (decarboxylating) | 3-methylbutanoyl-ACP,isovaleryl-ACP + H+ + Malonyl-[acyl-carrier protein] => 5-methyl-3-oxo-hexanoyl-ACP + acyl carrier protein + CO2 | cytosol | 2.3.1.41 | SEECHS44_RS45905 and SEECHS44_RS45925 | -
5-methyl-3-oxo-hexanoyl-ACPNADP+ oxidoreductase | 5-methyl-3-oxo-hexanoyl-ACP + H+ + NADPH <=> 5-methyl-3-hydroxy-hexanoyl-ACP + NADP+ | cytosol | 1.1.1.100 | SEECHS44_RS45915 | -
5-methyl-3-hydroxy-hexanoyl-ACP hydro-lyase | 5-methyl-3-hydroxy-hexanoyl-ACP => 5-methyl-trans-hex-2-enoyl-ACP + H2O | cytosol | 4.2.1.59 | - | -
5-methyl-trans-hex-2-enoyl-ACPNAD+ oxidoreductase (A-specific) | 5-methyl-trans-hex-2-enoyl-ACP + H+ + NADH => 5-methyl-hexanoyl-ACP + NAD+ | cytosol | 1.3.1.9 | SEECHS44_RS41180 | -
5-methyl-hexanoyl-ACPmalonyl-[acyl-carrier-protein] C-acyltransferase (decarboxylating) | 5-methyl-hexanoyl-ACP + H+ + Malonyl-[acyl-carrier protein] => 7-methyl-3-oxo-octanoyl-ACP + acyl carrier protein + CO2 | cytosol | 2.3.1.41 | SEECHS44_RS45905 and SEECHS44_RS45925 | -
7-methyl-3-oxo-octanoyl-ACPNADP+ oxidoreductase | 7-methyl-3-oxo-octanoyl-ACP + H+ + NADPH <=> 7-methyl-3-hydroxy-octanoyl-ACP + NADP+ | cytosol | 1.1.1.100 | SEECHS44_RS45915 | -
7-methyl-3-hydroxy-octanoyl-ACP hydro-lyase | 7-methyl-3-hydroxy-octanoyl-ACP => 7-methyl-trans-oct-2-enoyl-ACP + H2O | cytosol | 4.2.1.59 | - | -
7-methyl-trans-oct-2-enoyl-ACPNAD+ oxidoreductase (A-specific) | 7-methyl-trans-oct-2-enoyl-ACP + H+ + NADH => 7-methyl-octanoyl-ACP + NAD+ | cytosol | 1.3.1.9 | SEECHS44_RS41180 | -
7-methyl-octanoyl-ACPmalonyl-[acyl-carrier-protein] C-acyltransferase (decarboxylating) | 7-methyl-octanoyl-ACP + H+ + Malonyl-[acyl-carrier protein] => 9-methyl-3-oxo-decanoyl-ACP + acyl carrier protein + CO2 | cytosol | 2.3.1.41 | SEECHS44_RS45925 and SEECHS44_RS45905 | -
9-methyl-3-oxo-decanoyl-ACPNADP+ oxidoreductase | 9-methyl-3-oxo-decanoyl-ACP + H+ + NADPH <=> 9-methyl-3-hydroxy-decanoyl-ACP + NADP+ | cytosol | 1.1.1.100 | SEECHS44_RS45915 | -
9-methyl-3-hydroxy-decanoyl-ACP hydro-lyase | 9-methyl-3-hydroxy-decanoyl-ACP => 9-methyl-trans-dec-2-enoyl-ACP + H2O | cytosol | 4.2.1.59 | - | -
9-methyl-trans-dec-2-enoyl-ACPNAD+ oxidoreductase (A-specific) | 9-methyl-trans-dec-2-enoyl-ACP + H+ + NADH => 9-methyl-decanoyl-ACP + NAD+ | cytosol | 1.3.1.9 | SEECHS44_RS41180 | -
9-methyl-decanoyl-ACPmalonyl-[acyl-carrier-protein] C-acyltransferase (decarboxylating) | 9-methyl-decanoyl-ACP + H+ + Malonyl-[acyl-carrier protein] => 11-methyl-3-oxo-dodecanoyl-ACP + acyl carrier protein + CO2 | cytosol | 2.3.1.41 | SEECHS44_RS45925 and SEECHS44_RS45905 | -
11-methyl-3-oxo-dodecanoyl-ACPNADP+ oxidoreductase | 11-methyl-3-oxo-dodecanoyl-ACP + H+ + NADPH <=> 11-methyl-3-hydroxy-dodecanoyl-ACP + NADP+ | cytosol | 1.1.1.100 | SEECHS44_RS45915 | -
11-methyl-3-hydroxy-dodecanoyl-ACP hydro-lyase | 11-methyl-3-hydroxy-dodecanoyl-ACP => 11-methyl-trans-dodec-2-enoyl-ACP + H2O | cytosol | 4.2.1.59 | - | -
11-methyl-trans-dodec-2-enoyl-ACPNAD+ oxidoreductase (A-specific) | 11-methyl-trans-dodec-2-enoyl-ACP + H+ + NADH => 11-methyl-dodecanoyl-ACP + NAD+ | cytosol | 1.3.1.9 | SEECHS44_RS41180 | -
11-methyl-dodecanoyl-ACPmalonyl-[acyl-carrier-protein] C-acyltransferase (decarboxylating) | 11-methyl-dodecanoyl-ACP + H+ + Malonyl-[acyl-carrier protein] => 13-methyl-3-oxo-tetra-decanoyl-ACP + acyl carrier protein + CO2 | cytosol | 2.3.1.41 | SEECHS44_RS45925 and SEECHS44_RS45905 | -
13-methyl-3-oxo-tetra-decanoyl-ACPNADP+ oxidoreductase | 13-methyl-3-oxo-tetra-decanoyl-ACP + H+ + NADPH <=> 13-methyl-3-hydroxy-tetra-decanoyl-ACP + NADP+ | cytosol | 1.1.1.100 | SEECHS44_RS45915 | -
13-methyl-3-hydroxy-tetra-decanoyl-ACP hydro-lyase | 13-methyl-3-hydroxy-tetra-decanoyl-ACP => 13-methyl-trans-tetra-dec-2-enoyl-ACP + H2O | cytosol | 4.2.1.59 | - | -
13-methyl-trans-tetra-dec-2-enoyl-ACPNAD+ oxidoreductase (A-specific) | 13-methyl-trans-tetra-dec-2-enoyl-ACP + H+ + NADH => 13-methyl-tetra-decanoyl-ACP + NAD+ | cytosol | 1.3.1.9 | SEECHS44_RS41180 | -
13-methyl-tetra-decanoyl-ACPmalonyl-[acyl-carrier-protein] C-acyltransferase (decarboxylating) | 13-methyl-tetra-decanoyl-ACP + H+ + Malonyl-[acyl-carrier protein] => 15-methyl-3-oxo-hexa-decanoyl-ACP + acyl carrier protein + CO2 | cytosol | 2.3.1.41 | SEECHS44_RS45905 and SEECHS44_RS45925 | -
15-methyl-3-oxo-hexa-decanoyl-ACPNADP+ oxidoreductase | 15-methyl-3-oxo-hexa-decanoyl-ACP + H+ + NADPH <=> 15-methyl-3-hydroxy-hexa-decanoyl-ACP + NADP+ | cytosol | 1.1.1.100 | SEECHS44_RS45915 | -
15-methyl-3-hydroxy-hexa-decanoyl-ACP hydro-lyase | 15-methyl-3-hydroxy-hexa-decanoyl-ACP => 15-methyl-trans-hexa-dec-2-enoyl-ACP + H2O | cytosol | 4.2.1.59 | - | -
15-methyl-trans-hexa-dec-2-enoyl-ACPNAD+ oxidoreductase (A-specific) | 15-methyl-trans-hexa-dec-2-enoyl-ACP + H+ + NADH => 15-methyl-hexa-decanoyl-ACP + NAD+ | cytosol | 1.3.1.9 | SEECHS44_RS41180 | -
4-methyl-3-oxo-hexanoyl-ACPmalonyl-[acyl-carrier-protein] C-acyltransferase (decarboxylating) | 2-methylbutanoyl-ACP,2-methylbutyryl-ACP + H+ + Malonyl-[acyl-carrier protein] => 4-methyl-3-oxo-hexanoyl-ACP + acyl carrier protein + CO2 | cytosol | 2.3.1.41 | SEECHS44_RS45925 and SEECHS44_RS45905 | -
4-methyl-3-oxo-hexanoyl-ACPNADP+ oxidoreductase | 4-methyl-3-oxo-hexanoyl-ACP + H+ + NADPH <=> 4-methyl-3-hydroxy-hexanoyl-ACP + NADP+ | cytosol | 1.1.1.100 | SEECHS44_RS45915 | -
4-methyl-3-hydroxy-hexanoyl-ACP hydro-lyase | 4-methyl-3-hydroxy-hexanoyl-ACP => 4-methyl-trans-hex-2-enoyl-ACP + H2O | cytosol | 4.2.1.59 | - | -
4-methyl-trans-hex-2-enoyl-ACPNAD+ oxidoreductase (A-specific) | 4-methyl-trans-hex-2-enoyl-ACP + H+ + NADH => 4-methyl-hexanoyl-ACP + NAD+ | cytosol | 1.3.1.9 | SEECHS44_RS41180 | -
4-methyl-hexanoyl-ACPmalonyl-[acyl-carrier-protein] C-acyltransferase (decarboxylating) | 4-methyl-hexanoyl-ACP + H+ + Malonyl-[acyl-carrier protein] => 6-methyl-3-oxo-octanoyl-ACP + acyl carrier protein + CO2 | cytosol | 2.3.1.41 | SEECHS44_RS45925 and SEECHS44_RS45905 | -
6-methyl-3-oxo-octanoyl-ACPNADP+ oxidoreductase | 6-methyl-3-oxo-octanoyl-ACP + H+ + NADPH <=> 6-methyl-3-hydroxy-octanoyl-ACP + NADP+ | cytosol | 1.1.1.100 | SEECHS44_RS45915 | -
6-methyl-3-hydroxy-octanoyl-ACP hydro-lyase | 6-methyl-3-hydroxy-octanoyl-ACP => 6-methyl-trans-oct-2-enoyl-ACP + H2O | cytosol | 4.2.1.59 | - | -
6-methyl-trans-oct-2-enoyl-ACPNAD+ oxidoreductase (A-specific) | 6-methyl-trans-oct-2-enoyl-ACP + H+ + NADH => 6-methyl-octanoyl-ACP + NAD+ | cytosol | 1.3.1.9 | SEECHS44_RS41180 | -
6-methyl-octanoyl-ACPmalonyl-[acyl-carrier-protein] C-acyltransferase (decarboxylating) | 6-methyl-octanoyl-ACP + H+ + Malonyl-[acyl-carrier protein] => 8-methyl-3-oxo-decanoyl-ACP + acyl carrier protein + CO2 | cytosol | 2.3.1.41 | SEECHS44_RS45925 and SEECHS44_RS45905 | -
8-methyl-3-oxo-decanoyl-ACPNADP+ oxidoreductase | 8-methyl-3-oxo-decanoyl-ACP + H+ + NADPH <=> 8-methyl-3-hydroxy-decanoyl-ACP + NADP+ | cytosol | 1.1.1.100 | SEECHS44_RS45915 | -
8-methyl-3-hydroxy-decanoyl-ACP hydro-lyase | 8-methyl-3-hydroxy-decanoyl-ACP => 8-methyl-trans-dec-2-enoyl-ACP + H2O | cytosol | 4.2.1.59 | - | -
8-methyl-trans-dec-2-enoyl-ACPNAD+ oxidoreductase (A-specific) | 8-methyl-trans-dec-2-enoyl-ACP + H+ + NADH => 8-methyl-decanoyl-ACP + NAD+ | cytosol | 1.3.1.9 | SEECHS44_RS41180 | -
8-methyl-decanoyl-ACPmalonyl-[acyl-carrier-protein] C-acyltransferase (decarboxylating) | 8-methyl-decanoyl-ACP + H+ + Malonyl-[acyl-carrier protein] => 10-methyl-3-oxo-dodecanoyl-ACP + acyl carrier protein + CO2 | cytosol | 2.3.1.41 | SEECHS44_RS45925 and SEECHS44_RS45905 | -
10-methyl-3-oxo-dodecanoyl-ACPNADP+ oxidoreductase | 10-methyl-3-oxo-dodecanoyl-ACP + H+ + NADPH <=> 10-methyl-3-hydroxy-dodecanoyl-ACP + NADP+ | cytosol | 1.1.1.100 | SEECHS44_RS45915 | -
10-methyl-3-hydroxy-dodecanoyl-ACP hydro-lyase | 10-methyl-3-hydroxy-dodecanoyl-ACP => 10-methyl-trans-dodec-2-enoyl-ACP + H2O | cytosol | 4.2.1.59 | - | -
10-methyl-trans-dodec-2-enoyl-ACPNAD+ oxidoreductase (A-specific) | 10-methyl-trans-dodec-2-enoyl-ACP + H+ + NADH => 10-methyl-dodecanoyl-ACP + NAD+ | cytosol | 1.3.1.9 | SEECHS44_RS41180 | -
10-methyl-dodecanoyl-ACPmalonyl-[acyl-carrier-protein] C-acyltransferase (decarboxylating) | 10-methyl-dodecanoyl-ACP + H+ + Malonyl-[acyl-carrier protein] => 12-methyl-3-oxo-tetra-decanoyl-ACP + acyl carrier protein + CO2 | cytosol | 2.3.1.41 | SEECHS44_RS45905 and SEECHS44_RS45925 | -
12-methyl-3-oxo-tetra-decanoyl-ACPNADP+ oxidoreductase | 12-methyl-3-oxo-tetra-decanoyl-ACP + H+ + NADPH <=> 12-methyl-3-hydroxy-tetra-decanoyl-ACP + NADP+ | cytosol | 1.1.1.100 | SEECHS44_RS45915 | -
12-methyl-3-hydroxy-tetra-decanoyl-ACP hydro-lyase | 12-methyl-3-hydroxy-tetra-decanoyl-ACP => 12-methyl-trans-tetra-dec-2-enoyl-ACP + H2O | cytosol | 4.2.1.59 | - | -
12-methyl-trans-tetra-dec-2-enoyl-ACPNAD+ oxidoreductase (A-specific) | 12-methyl-trans-tetra-dec-2-enoyl-ACP + H+ + NADH => 12-methyl-tetra-decanoyl-ACP + NAD+ | cytosol | 1.3.1.9 | SEECHS44_RS41180 | -
12-methyl-tetra-decanoyl-ACPmalonyl-[acyl-carrier-protein] C-acyltransferase (decarboxylating) | 12-methyl-tetra-decanoyl-ACP + H+ + Malonyl-[acyl-carrier protein] => 14-methyl-3-oxo-hexa-decanoyl-ACP + acyl carrier protein + CO2 | cytosol | 2.3.1.41 | SEECHS44_RS45905 and SEECHS44_RS45925 | -
14-methyl-3-oxo-hexa-decanoyl-ACPNADP+ oxidoreductase | 14-methyl-3-oxo-hexa-decanoyl-ACP + H+ + NADPH <=> 14-methyl-3-hydroxy-hexa-decanoyl-ACP + NADP+ | cytosol | 1.1.1.100 | SEECHS44_RS45915 | -
14-methyl-3-hydroxy-hexa-decanoyl-ACP hydro-lyase | 14-methyl-3-hydroxy-hexa-decanoyl-ACP => 14-methyl-trans-hexa-dec-2-enoyl-ACP + H2O | cytosol | 4.2.1.59 | - | -
14-methyl-trans-hexa-dec-2-enoyl-ACPNAD+ oxidoreductase (A-specific) | 14-methyl-trans-hexa-dec-2-enoyl-ACP + H+ + NADH => 14-methyl-hexa-decanoyl-ACP + NAD+ | cytosol | 1.3.1.9 | SEECHS44_RS41180 | -
10-methyl-trans-undec-2-enoyl-ACPNAD+ oxidoreductase (A-specific) | 10-methyl-trans-undec-2-enoyl-ACP + H+ + NADH => 10-methyl-undecanoyl-ACP + NAD+ | cytosol | 1.3.1.9 | SEECHS44_RS41180 | -
10-methyl-undecanoyl-ACPmalonyl-[acyl-carrier-protein] C-acyltransferase (decarboxylating) | 10-methyl-undecanoyl-ACP + H+ + Malonyl-[acyl-carrier protein] => 12-methyl-3-oxo-tridecanoyl-ACP + acyl carrier protein + CO2 | cytosol | 2.3.1.41 | SEECHS44_RS45925 and SEECHS44_RS45905 | -
12-methyl-3-oxo-tridecanoyl-ACPNADP+ oxidoreductase | 12-methyl-3-oxo-tridecanoyl-ACP + H+ + NADPH <=> 12-methyl-3-hydroxy-tridecanoyl-ACP + NADP+ | cytosol | 1.1.1.100 | SEECHS44_RS45915 | -
12-methyl-trans-tridec-2-enoyl-ACPNAD+ oxidoreductase (A-specific) | 12-methyl-trans-tridec-2-enoyl-ACP + H+ + NADH => 12-methyl-tridecanoyl-ACP + NAD+ | cytosol | 1.3.1.9 | SEECHS44_RS41180 | -
12-methyl-tridecanoyl-ACPmalonyl-[acyl-carrier-protein] C-acyltransferase (decarboxylating) | 12-methyl-tridecanoyl-ACP + H+ + Malonyl-[acyl-carrier protein] => 14-methyl-3-oxo-pentadecanoyl-ACP + acyl carrier protein + CO2 | cytosol | 2.3.1.41 | SEECHS44_RS45905 and SEECHS44_RS45925 | -
14-methyl-3-oxo-pentadecanoyl-ACPNADP+ oxidoreductase | 14-methyl-3-oxo-pentadecanoyl-ACP + H+ + NADPH <=> 14-methyl-3-hydroxy-pentadecanoyl-ACP + NADP+ | cytosol | 1.1.1.100 | SEECHS44_RS45915 | -
14-methyl-trans-pentadec-2-enoyl-ACPNAD+ oxidoreductase (A-specific) | 14-methyl-trans-pentadec-2-enoyl-ACP + H+ + NADH => 14-methyl-pentadecanoyl-ACP + NAD+ | cytosol | 1.3.1.9 | SEECHS44_RS41180 | -
4-methyl-trans-pent-2-enoyl-ACPNAD+ oxidoreductase (A-specific) | 4-methyl-trans-pent-2-enoyl-ACP + H+ + NADH => 4-methyl-pentanoyl-ACP + NAD+ | cytosol | 1.3.1.9 | SEECHS44_RS41180 | -
4-methyl-pentanoyl-ACPmalonyl-[acyl-carrier-protein] C-acyltransferase (decarboxylating) | 4-methyl-pentanoyl-ACP + H+ + Malonyl-[acyl-carrier protein] => 6-methyl-3-oxo-heptanoyl-ACP + acyl carrier protein + CO2 | cytosol | 2.3.1.41 | SEECHS44_RS45925 and SEECHS44_RS45905 | -
6-methyl-3-oxo-heptanoyl-ACPNADP+ oxidoreductase | 6-methyl-3-oxo-heptanoyl-ACP + H+ + NADPH <=> 6-methyl-3-hydroxy-heptanoyl-ACP + NADP+ | cytosol | 1.1.1.100 | SEECHS44_RS45915 | -
6-methyl-trans-hept-2-enoyl-ACPNAD+ oxidoreductase (A-specific) | 6-methyl-trans-hept-2-enoyl-ACP + H+ + NADH => 6-methyl-heptanoyl-ACP + NAD+ | cytosol | 1.3.1.9 | SEECHS44_RS41180 | -
6-methyl-heptanoyl-ACPmalonyl-[acyl-carrier-protein] C-acyltransferase (decarboxylating) | 6-methyl-heptanoyl-ACP + H+ + Malonyl-[acyl-carrier protein] => 8-methyl-3-oxo-nonanoyl-ACP + acyl carrier protein + CO2 | cytosol | 2.3.1.41 | SEECHS44_RS45925 and SEECHS44_RS45905 | -
8-methyl-3-oxo-nonanoyl-ACPNADP+ oxidoreductase | 8-methyl-3-oxo-nonanoyl-ACP + H+ + NADPH <=> 8-methyl-3-hydroxy-nonanoyl-ACP + NADP+ | cytosol | 1.1.1.100 | SEECHS44_RS45915 | -
8-methyl-trans-non-2-enoyl-ACPNAD+ oxidoreductase (A-specific) | 8-methyl-trans-non-2-enoyl-ACP + H+ + NADH => 8-methyl-nonanoyl-ACP + NAD+ | cytosol | 1.3.1.9 | SEECHS44_RS41180 | -
8-methyl-nonanoyl-ACPmalonyl-[acyl-carrier-protein] C-acyltransferase (decarboxylating) | 8-methyl-nonanoyl-ACP + H+ + Malonyl-[acyl-carrier protein] => 10-methyl-3-oxo-undecanoyl-ACP + acyl carrier protein + CO2 | cytosol | 2.3.1.41 | SEECHS44_RS45925 and SEECHS44_RS45905 | -
10-methyl-3-oxo-undecanoyl-ACPNADP+ oxidoreductase | 10-methyl-3-oxo-undecanoyl-ACP + H+ + NADPH <=> 10-methyl-3-hydroxy-undecanoyl-ACP + NADP+ | cytosol | 1.1.1.100 | SEECHS44_RS45915 | -
3-hydroxyacyl-CoA dehydratase (3-hydroxyisobutyryl-CoA) | 2-Methylprop-2-enoyl-CoA + H2O => (S)-3-Hydroxyisobutyryl-CoA | cytosol | 4.2.1.17 | SEECHS44_RS31985 or SEECHS44_RS39640 | -
2-Methylprop-2-enoyl-CoA (2-Methylbut-2-enoyl-CoA) | 2-methylcrotonoyl-CoA(4-) + H2O <=> (2S,3S)-3-hydroxy-2-methylbutanoyl-CoA(4-) | cytosol | 4.2.1.17 | SEECHS44_RS39640 or SEECHS44_RS31985 | -
3-hydroxyacyl-CoA dehydrogenase (2-Methylacetoacetyl-CoA) | (2S,3S)-3-hydroxy-2-methylbutanoyl-CoA(4-) + NAD+ <=> 2-methylacetoacetyl-CoA(4-) + H+ + NADH | cytosol | 1.1.1.35 | ((SEECHS44_RS39640 or SEECHS44_RS31985) and unknown gene) or (SEECHS44_RS31985 or SEECHS44_RS39640) | -
Fatty-Acid- Coenzyme A Ligase (Tetradecanoate) | ATP + CoA + tetradecanoate (n-C14:0) => AMP + Diphosphate + Tetradecanoyl-CoA (n-C14:0CoA) | cytosol | 6.2.1.3 | SEECHS44_RS34120 or WP_000758418.1 | -
C160 Fatty Acid Activation | ATP + CoA + Hexadecanoate (n-C16:0) => AMP + Palmitoyl-CoA (n-C16:0CoA) + Diphosphate | cytosol | 6.2.1.3 | SEECHS44_RS34120 or WP_000758418.1 | -
Fatty-Acid- Coenzyme A Ligase (Hexadecenoate) | ATP + CoA + Hexadecenoate (n-C16:1) <=> AMP + Hexadecenoyl-CoA (n-C16:1CoA) + Diphosphate | cytosol | - | SEECHS44_RS34120 or WP_000758418.1 | -
C180 Fatty Acid Activation | ATP + CoA + octadecanoate (n-C18:0) => AMP + Diphosphate + Stearoyl-CoA (n-C18:0CoA) | cytosol | 6.2.1.3 | SEECHS44_RS34120 or WP_000758418.1 | -
C181 Fatty Acid Activation | ATP + CoA + octadecenoate (n-C18:1) => AMP + Octadecenoyl-CoA (n-C18:1CoA) + Diphosphate | cytosol | 6.2.1.3 | SEECHS44_RS34120 or WP_000758418.1 | -
fatty-acid--CoA ligase (ANTEISO15) | ATP + CoA + Fatty acid (Anteiso-C15:0) <=> fa4coa,Anteiso-C15:0 CoA Anteisopentadecanoyl-CoA + AMP + Diphosphate | cytosol | 6.2.1.3 | WP_000758418.1 or SEECHS44_RS34120 | -
fatty-acid--CoA ligase (ANTEISO17) | ATP + CoA + Fatty acid (Anteiso-C17:0) <=> fa12coa,Anteiso-C17:0 CoA Anteisoheptadecanoyl-CoA + AMP + Diphosphate | cytosol | 6.2.1.3 | WP_000758418.1 or SEECHS44_RS34120 | -
fatty-acid--CoA ligase (ISO14) | ATP + CoA + Fatty acid (Iso-C14:0) <=> AMP + fa1coa,Iso-C14:0 CoA Isotetradecanoyl-CoA + Diphosphate | cytosol | 6.2.1.3 | WP_000758418.1 or SEECHS44_RS34120 | -
fatty-acid--CoA ligase (ISO15) | ATP + CoA + Fatty acid (Iso-C15:0) <=> AMP + fa3coa,Iso-C15:0 CoA Isopentadecanoyl-CoA + Diphosphate | cytosol | 6.2.1.3 | WP_000758418.1 or SEECHS44_RS34120 | -
fatty-acid--CoA ligase (ISO16) | ATP + CoA + Fatty acid (iso-C16:0) <=> AMP + fa6coa,Iso-C16:0 CoA Isohexadecanoyl-CoA + Diphosphate | cytosol | 6.2.1.3 | SEECHS44_RS34120 or WP_000758418.1 | -
fatty-acid--CoA ligase (ISO17) | ATP + CoA + Fatty acid (Iso-C17:0) <=> AMP + fa11coa, Iso-C17:0 CoA Isoheptadecanoyl-CoA + Diphosphate | cytosol | 6.2.1.3 | SEECHS44_RS34120 or WP_000758418.1 | -
3-hydroxyacyl-CoA dehydrogenase (acetoacetyl-CoA) | Acetoacetyl-CoA + H+ + NADH <=> (S)-3-hydroxybutanoyl-CoA(4-) + NAD+ | cytosol | 1.1.1.35 | ((SEECHS44_RS39640 or SEECHS44_RS31985) and unknown gene) or (SEECHS44_RS31985 or SEECHS44_RS39640) | -
3-hydroxyacyl-CoA dehydratase (3-hydroxybutanoyl-CoA) | (S)-3-hydroxybutanoyl-CoA(4-) <=> crotonoyl-CoA(4-) + H2O | cytosol | 4.2.1.17 | SEECHS44_RS31985 or SEECHS44_RS39640 | -
3-hydroxyacyl-CoA dehydrogenase (3-oxohexanoyl-CoA) | 3-Oxohexanoyl-CoA + H+ + NADH <=> (S)-3-Hydroxyhexanoyl-CoA + NAD+ | cytosol | 1.1.1.35 | ((SEECHS44_RS39640 or SEECHS44_RS31985) and unknown gene) or (SEECHS44_RS39640 or SEECHS44_RS31985) | -
3-hydroxyacyl-CoA dehydrogenase (3-oxooctanoyl-CoA) | 3-Oxooctanoyl-CoA + H+ + NADH <=> (S)-3-Hydroxyoctanoyl-CoA + NAD+ | cytosol | 1.1.1.35 | (unknown gene and (SEECHS44_RS39640 or SEECHS44_RS31985)) or (SEECHS44_RS39640 or SEECHS44_RS31985) | -
3-hydroxyacyl-CoA dehydratase (3-hydroxyoctanoyl-CoA) | (S)-3-Hydroxyoctanoyl-CoA <=> H2O + trans-Oct-2-enoyl-CoA | cytosol | 4.2.1.17 | SEECHS44_RS39640 or SEECHS44_RS31985 | -
3-hydroxyacyl-CoA dehydrogenase (3-oxodecanoyl-CoA) | 3-Oxodecanoyl-CoA + H+ + NADH <=> (S)-3-Hydroxydecanoyl-CoA + NAD+ | cytosol | 1.1.1.35 | ((SEECHS44_RS31985 or SEECHS44_RS39640) and unknown gene) or (SEECHS44_RS31985 or SEECHS44_RS39640) | -
3-hydroxyacyl-CoA dehydratase (3-hydroxydecanoyl-CoA) | (S)-3-Hydroxydecanoyl-CoA <=> trans-Dec-2-enoyl-CoA + H2O | cytosol | 4.2.1.17 | SEECHS44_RS31985 or SEECHS44_RS39640 | -
3-hydroxyacyl-CoA dehydrogenase (3-oxododecanoyl-CoA) | 3-Oxododecanoyl-CoA + H+ + NADH <=> (S)-3-Hydroxydodecanoyl-CoA + NAD+ | cytosol | 1.1.1.35 | ((SEECHS44_RS39640 or SEECHS44_RS31985) and unknown gene) or (SEECHS44_RS39640 or SEECHS44_RS31985) | -
3-hydroxyacyl-CoA dehydratase (3-hydroxydodecanoyl-CoA) | (S)-3-Hydroxydodecanoyl-CoA <=> trans-Dodec-2-enoyl-CoA + H2O | cytosol | 4.2.1.17 | SEECHS44_RS31985 or SEECHS44_RS39640 | -
3-hydroxyacyl-CoA dehydrogenase (3-oxotetradecanoyl-CoA) | 3-Oxotetradecanoyl-CoA + H+ + NADH <=> (S)-3-Hydroxytetradecanoyl-CoA + NAD+ | cytosol | 1.1.1.35 | (unknown gene and (SEECHS44_RS31985 or SEECHS44_RS39640)) or (SEECHS44_RS31985 or SEECHS44_RS39640) | -
3-hydroxyacyl-CoA dehydratase (3-hydroxytetradecanoyl-CoA) | (S)-3-Hydroxytetradecanoyl-CoA <=> H2O + trans-Tetradec-2-enoyl-CoA | cytosol | 4.2.1.17 | SEECHS44_RS39640 or SEECHS44_RS31985 | -
3-hydroxyacyl-CoA dehydrogenase (3-oxohexadecanoyl-CoA) | 3-oxopalmitoyl-CoA(4-) + H+ + NADH <=> (S)-3-Hydroxyhexadecanoyl-CoA + NAD+ | cytosol | 1.1.1.35 | ((SEECHS44_RS39640 or SEECHS44_RS31985) and unknown gene) or (SEECHS44_RS39640 or SEECHS44_RS31985) | -
3-hydroxyacyl-CoA dehydratase (3-hydroxyhexadecanoyl-CoA) | (S)-3-Hydroxyhexadecanoyl-CoA <=> H2O + trans-Hexadec-2-enoyl-CoA | cytosol | 4.2.1.17 | SEECHS44_RS39640 or SEECHS44_RS31985 | -
3-hydroxyadipyl-CoA dehydrogenase (NADH) | (3S)-3-Hydroxyadipyl-CoA + NAD+ => H+ + NADH + 3-Oxoadipyl-CoA | cytosol | 1.1.1.35 | ((SEECHS44_RS31985 or SEECHS44_RS39640) and unknown gene) or (SEECHS44_RS31985 or SEECHS44_RS39640) | -
beta-ketoacyl-ACP synthase | Acetyl-ACP + H+ + Malonyl-[acyl-carrier protein] => acyl carrier protein + Acetoacetyl-ACP + CO2 | cytosol | 2.3.1.41 | (SEECHS44_RS45925 and SEECHS44_RS45905) or SEECHS44_RS32035 | -
3-oxoacyl-[acyl-carrier-protein] reductase (n-C4:0) | Acetoacetyl-ACP + H+ + NADPH <=> (3R)-3-Hydroxyacyl-[acyl-carrier protein] + NADP+ | cytosol | 1.1.1.100 | SEECHS44_RS45915 | -
3-hydroxyacyl-[acyl-carrier-protein] dehydratase (n-C4:0) | (3R)-3-Hydroxyacyl-[acyl-carrier protein] => But-2-enoyl-[acyl-carrier protein] + H2O | cytosol | 4.2.1.59 | - | -
enoyl-[acyl-carrier-protein] reductase (NADH) (n-C4:0) | But-2-enoyl-[acyl-carrier protein] + H+ + NADH => Butyryl-ACP (n-C4:0ACP) + NAD+ | cytosol | 1.3.1.9 | SEECHS44_RS41180 | -
3-oxoacyl-[acyl-carrier-protein] synthase (n-C6:0) | Butyryl-ACP (n-C4:0ACP) + H+ + Malonyl-[acyl-carrier protein] => 3-Oxohexanoyl-[acyl-carrier protein] + acyl carrier protein + CO2 | cytosol | 2.3.1.41 | (SEECHS44_RS45925 and SEECHS44_RS45905) or SEECHS44_RS32035 | -
3-oxoacyl-[acyl-carrier-protein] reductase (n-C6:0) | 3-Oxohexanoyl-[acyl-carrier protein] + H+ + NADPH <=> (R)-3-Hydroxyhexanoyl-[acyl-carrier protein] + NADP+ | cytosol | 1.1.1.100 | SEECHS44_RS45915 | -
3-hydroxyacyl-[acyl-carrier-protein] dehydratase (n-C6:0) | (R)-3-Hydroxyhexanoyl-[acyl-carrier protein] => H2O + trans-Hex-2-enoyl-[acyl-carrier protein] | cytosol | 4.2.1.59 | - | -
enoyl-[acyl-carrier-protein] reductase (NADH) (n-C6:0) | H+ + NADH + trans-Hex-2-enoyl-[acyl-carrier protein] => Hexanoyl-ACP (n-C6:0ACP) + NAD+ | cytosol | 1.3.1.9 | SEECHS44_RS41180 | -
3-oxoacyl-[acyl-carrier-protein] synthase (n-C8:0) | H+ + Hexanoyl-ACP (n-C6:0ACP) + Malonyl-[acyl-carrier protein] => 3-Oxooctanoyl-[acyl-carrier protein] + acyl carrier protein + CO2 | cytosol | 2.3.1.41 | (SEECHS44_RS45925 and SEECHS44_RS45905) or SEECHS44_RS32035 | -
3-oxoacyl-[acyl-carrier-protein] reductase (n-C8:0) | 3-Oxooctanoyl-[acyl-carrier protein] + H+ + NADPH <=> (R)-3-Hydroxyoctanoyl-[acyl-carrier protein] + NADP+ | cytosol | 1.1.1.100 | SEECHS44_RS45915 | -
3-hydroxyacyl-[acyl-carrier-protein] dehydratase (n-C8:0) | (R)-3-Hydroxyoctanoyl-[acyl-carrier protein] => H2O + trans-Oct-2-enoyl-[acyl-carrier protein] | cytosol | 4.2.1.59 | - | -
enoyl-[acyl-carrier-protein] reductase (NADH) (n-C8:0) | H+ + NADH + trans-Oct-2-enoyl-[acyl-carrier protein] => NAD+ + Octanoyl-ACP (n-C8:0ACP) | cytosol | 1.3.1.9 | SEECHS44_RS41180 | -
3-oxoacyl-[acyl-carrier-protein] synthase (n-C10:0) | H+ + Malonyl-[acyl-carrier protein] + Octanoyl-ACP (n-C8:0ACP) => 3-Oxodecanoyl-[acyl-carrier protein] + acyl carrier protein + CO2 | cytosol | 2.3.1.41 | (SEECHS44_RS45905 and SEECHS44_RS45925) or SEECHS44_RS32035 | -
3-oxoacyl-[acyl-carrier-protein] reductase (n-C10:0) | 3-Oxodecanoyl-[acyl-carrier protein] + H+ + NADPH <=> (R)-3-Hydroxydecanoyl-[acyl-carrier protein] + NADP+ | cytosol | 1.1.1.100 | SEECHS44_RS45915 | -
3-hydroxyacyl-[acyl-carrier-protein] dehydratase (n-C10:0) | (R)-3-Hydroxydecanoyl-[acyl-carrier protein] => H2O + trans-Dec-2-enoyl-[acyl-carrier protein] | cytosol | 4.2.1.59 | - | -
enoyl-[acyl-carrier-protein] reductase (NADH) (n-C10:0) | H+ + NADH + trans-Dec-2-enoyl-[acyl-carrier protein] => Decanoyl-ACP (n-C10:0ACP) + NAD+ | cytosol | 1.3.1.9 | SEECHS44_RS41180 | -
3-oxoacyl-[acyl-carrier-protein] synthase (n-C12:0) | Decanoyl-ACP (n-C10:0ACP) + H+ + Malonyl-[acyl-carrier protein] => 3-Oxododecanoyl-[acyl-carrier protein] + acyl carrier protein + CO2 | cytosol | 2.3.1.41 | (SEECHS44_RS45925 and SEECHS44_RS45905) or SEECHS44_RS32035 | -
3-oxoacyl-[acyl-carrier-protein] reductase (n-C12:0) | 3-Oxododecanoyl-[acyl-carrier protein] + H+ + NADPH <=> (R)-3-Hydroxydodecanoyl-[acyl-carrier protein] + NADP+ | cytosol | 1.1.1.100 | SEECHS44_RS45915 | -
3-hydroxyacyl-[acyl-carrier-protein] dehydratase (n-C12:0) | (R)-3-Hydroxydodecanoyl-[acyl-carrier protein] => H2O + trans-Dodec-2-enoyl-[acyl-carrier protein] | cytosol | 4.2.1.59 | - | -
enoyl-[acyl-carrier-protein] reductase (NADH) (n-C12:0) | H+ + NADH + trans-Dodec-2-enoyl-[acyl-carrier protein] => Dodecanoyl-ACP (n-C12:0ACP) + NAD+ | cytosol | 1.3.1.9 | SEECHS44_RS41180 | -
3-oxoacyl-[acyl-carrier-protein] synthase (n-C14:0) | Dodecanoyl-ACP (n-C12:0ACP) + H+ + Malonyl-[acyl-carrier protein] => 3-Oxotetradecanoyl-[acyl-carrier protein] + acyl carrier protein + CO2 | cytosol | 2.3.1.41 | (SEECHS44_RS45925 and SEECHS44_RS45905) or SEECHS44_RS32035 | -
3-oxoacyl-[acyl-carrier-protein] reductase (n-C14:0) | 3-Oxotetradecanoyl-[acyl-carrier protein] + H+ + NADPH <=> (R)-3-Hydroxytetradecanoyl-[acyl-carrier protein] + NADP+ | cytosol | 1.1.1.100 | SEECHS44_RS45915 | -
3-hydroxyacyl-[acyl-carrier-protein] dehydratase (n-C14:0) | (R)-3-Hydroxytetradecanoyl-[acyl-carrier protein] => H2O + trans-Tetradec-2-enoyl-[acyl-carrier protein] | cytosol | 4.2.1.59 | - | -
enoyl-[acyl-carrier-protein] reductase (NADH) (n-C14:0) | H+ + NADH + trans-Tetradec-2-enoyl-[acyl-carrier protein] => Myristoyl-ACP (n-C14:0ACP) + NAD+ | cytosol | 1.3.1.9 | SEECHS44_RS41180 | -
3-oxoacyl-[acyl-carrier-protein] synthase (n-C16:0) | H+ + Malonyl-[acyl-carrier protein] + Myristoyl-ACP (n-C14:0ACP) => 3-Oxohexadecanoyl-[acyl-carrier protein] + acyl carrier protein + CO2 | cytosol | 2.3.1.41 | (SEECHS44_RS45905 and SEECHS44_RS45925) or SEECHS44_RS32035 | -
3-oxoacyl-[acyl-carrier-protein] reductase (n-C16:0) | 3-Oxohexadecanoyl-[acyl-carrier protein] + H+ + NADPH <=> R-3-hydroxypalmitoyl-[acyl-carrier protein] + NADP+ | cytosol | 1.1.1.100 | SEECHS44_RS45915 | -
3-hydroxyacyl-[acyl-carrier-protein] dehydratase (n-C16:0) | R-3-hydroxypalmitoyl-[acyl-carrier protein] => H2O + trans-Hexadec-2-enoyl-[acyl-carrier protein] | cytosol | 4.2.1.59 | - | -
enoyl-[acyl-carrier-protein] reductase (NADH) (n-C16:0) | H+ + NADH + trans-Hexadec-2-enoyl-[acyl-carrier protein] => NAD+ + Palmitoyl-ACP (n-C16:0ACP) | cytosol | 1.3.1.9 | SEECHS44_RS41180 | -
3-oxoacyl-[acyl-carrier-protein] synthase (n-C18:0) | H+ + Malonyl-[acyl-carrier protein] + Palmitoyl-ACP (n-C16:0ACP) => 3-Oxooctadecanoyl-[acyl-carrier protein] + acyl carrier protein + CO2 | cytosol | 2.3.1.41 | SEECHS44_RS45925 and SEECHS44_RS45905 | -
3-oxoacyl-[acyl-carrier-protein] reductase (n-C18:0) | 3-Oxooctadecanoyl-[acyl-carrier protein] + H+ + NADPH <=> (R)-3-Hydroxyoctadecanoyl-[acyl-carrier protein] + NADP+ | cytosol | 1.1.1.100 | SEECHS44_RS45915 | -
3-hydroxyacyl-[acyl-carrier-protein] dehydratase (n-C18:0) | (R)-3-Hydroxyoctadecanoyl-[acyl-carrier protein] => H2O + trans-octadec-2-enoyl-[acyl-carrier protein] | cytosol | 4.2.1.59 | - | -
enoyl-[acyl-carrier-protein] reductase (NADH) (n-C18:0) | H+ + NADH + trans-octadec-2-enoyl-[acyl-carrier protein] => NAD+ + Octadecanoyl-ACP (n-C18:0ACP) | cytosol | 1.3.1.9 | SEECHS44_RS41180 | -
Palmitoyl Coenzyme A Hydrolase | docosanoylcoa + H2O <=> CoA + Behenic acid + H+ | cytosol | - | WP_000425484.1 or SEECHS44_RS43440 | -
Palmitoyl Coenzyme A Hydrolase | H2O + tetracosanoyl-CoA (n-C24:0CoA) <=> CoA + H+ + lignocerate | cytosol | 3.1.2.2 | WP_000425484.1 or SEECHS44_RS43440 | -
RE3237 | H2O + nervonyl coenzyme A <=> CoA + H+ + nervonate | cytosol | - | SEECHS44_RS43440 or WP_000425484.1 | -
RE3238 | 11-cis-eicosenoyl-CoA + H2O <=> Eicosenoic acid + CoA + H+ | cytosol | - | WP_000425484.1 or SEECHS44_RS43440 | -
RE3239 | cis-13-docosenoyl-CoA + H2O <=> CoA + docosenoic acid (C22:1) + H+ | cytosol | - | WP_000425484.1 or SEECHS44_RS43440 | -

Genes: SEECHS44_RS45915, SEECHS44_RS45905, SEECHS44_RS45925, SEECHS44_RS32035, SEECHS44_RS41180, SEECHS44_RS31985, SEECHS44_RS39640, SEECHS44_RS34120, WP_000758418.1, WP_000425484.1, SEECHS44_RS43440